Androgen metabolism in Homo sapiens
Subsystem of blankName (saracardoso/Metabolic_Models), a genome-scale metabolic model of Homo sapiens. It holds 29 reactions and 23 genes.

reaction | equation | compartment | EC | gene rule | PMID
MAR01945 | H+ + NADPH + O2 + pregnenolone → 17alpha-hydroxypregnenolone + H2O + NADP+ | endoplasmic reticulum | 1.14.99.9 | CYP17A1 | -
MAR01960 | 17alpha-hydroxypregnenolone + NADPH + O2 ⇌ acetate + dehydroepiandrosterone + H2O + NADP+ | endoplasmic reticulum | 1.14.99.- | CYP17A1 or BCO2 | 7578007, 10049998, 7578007, 10049998
MAR01968 | dehydroepiandrosterone + NAD+ → 5-androstene-3,17-dione + H+ + NADH | endoplasmic reticulum | 1.1.1.145 | HSD3B1 or HSD3B2 | - Closed in the default model.
MAR01971 | 5-androstene-3,17-dione + H+ + NAD+ → 4-androstene-3,17-dione + NADH | endoplasmic reticulum | 5.3.3.1 | HSD3B1 or HSD3B2 | 2243100, 9536209 Closed in the default model.
MAR01974 | 4-androstene-3,17-dione + H+ + NADPH → NADP+ + testosterone | endoplasmic reticulum | 1.1.1.62, 1.1.1.64 | HSD17B6 or HSD17B2 or HSD17B1 or HSD17B3 or HSD17B7 or HSD17B12 or AKR1C3 or HSD17B11 or HSD17B8 | 10049998 Closed in the default model.
MAR01977 | H+ + NADPH + testosterone → 5-alpha-dihydrotestosterone + NADP+ | endoplasmic reticulum | 1.3.1.22 | SRD5A3 or SRD5A1 or SRD5A2 | 2339109, 1944596, 9208814, 17986282, 9536209 Closed in the default model.
MAR02015 | 4-androstene-3,17-dione + H+ + NADPH ⇌ 5alpha-androstane-3,17-dione + NADP+ | endoplasmic reticulum | 1.3.1.22 | SRD5A3 or SRD5A1 or SRD5A2 | -
MAR02017 | 5alpha-androstane-3,17-dione + H+ + NADH → androsterone + NAD+ | endoplasmic reticulum | 1.1.1.209, 1.1.1.213, 1.1.1.50 | AKR1C2 or AKR1C1 or AKR1C3 or AKR1C4 | -
MAR02019 | 5alpha-androstane-3,17-dione + H+ + NADPH → androsterone + NADP+ | endoplasmic reticulum | 1.1.1.209, 1.1.1.213, 1.1.1.50 | AKR1C2 or AKR1C1 or AKR1C3 or AKR1C4 | - Closed in the default model.
MAR02020 | androsterone sulfate + H2O ⇌ androsterone + H+ + sulfate | cytosol | 3.1.6.2 | STS | 2969800
MAR02025 | 5-alpha-dihydrotestosterone + H+ + sulfate ⇌ 5alpha-dihydrotestosterone-sulfate + H2O | cytosol | 3.1.6.2 | STS | 11886493
MAR01944 | H+ + NADPH + O2 + pregnenolone → 17alpha-hydroxypregnenolone + H2O + NADP+ | cytosol | 1.14.99.9 | CYP17A1 | 10406467
MAR01958 | 17alpha-hydroxypregnenolone + 2 H+ + 2 NADPH + O2 → acetaldehyde + dehydroepiandrosterone + 2 H2O + 2 NADP+ | cytosol | 4.1.2.30 | CYP17A1 | 10406467, 9536209
MAR01967 | dehydroepiandrosterone + NAD+ → 5-androstene-3,17-dione + H+ + NADH | cytosol | 1.1.1.145 | HSD3B1 or HSD3B2 | - Closed in the default model.
MAR01970 | 5-androstene-3,17-dione + H+ + NAD+ → 4-androstene-3,17-dione + NADH | cytosol | 5.3.3.1 | HSD3B1 or HSD3B2 | 2243100, 9536209 Closed in the default model.
MAR01973 | 4-androstene-3,17-dione + H+ + NADPH → NADP+ + testosterone | cytosol | 1.1.1.62, 1.1.1.64 | HSD17B6 or HSD17B2 or HSD17B1 or HSD17B3 or HSD17B7 or HSD17B12 or AKR1C3 or HSD17B11 or HSD17B8 | 2197970, 8547185, 8075637, 9536209, 10049998
MAR01976 | H+ + NADPH + testosterone → 5-alpha-dihydrotestosterone + NADP+ | cytosol | 1.3.1.22 | SRD5A3 or SRD5A1 or SRD5A2 | 2339109, 1944596, 9208814, 17986282, 9536209 Closed in the default model.
MAR01978 | 5-alpha-dihydrotestosterone + H+ + NADPH ⇌ 5alpha-androstane-3alpha,17beta-diol + NADP+ | cytosol | 1.1.1.50 | AKR1C4 | 11134149, 10487690
MAR02014 | 4-androstene-3,17-dione + H+ + NADPH ⇌ 5alpha-androstane-3,17-dione + NADP+ | cytosol | 1.3.1.3, 1.3.99.6 | AKR1D1 | -
MAR02016 | 5alpha-androstane-3,17-dione + H+ + NADH → androsterone + NAD+ | cytosol | 1.1.1.209, 1.1.1.213, 1.1.1.50 | AKR1C2 or AKR1C1 or AKR1C3 or AKR1C4 | - Closed in the default model.
MAR02018 | 5alpha-androstane-3,17-dione + H+ + NADPH → androsterone + NADP+ | cytosol | 1.1.1.209, 1.1.1.213, 1.1.1.50 | AKR1C2 or AKR1C1 or AKR1C3 or AKR1C4 | -
MAR01969 | dehydroepiandrosterone + PAPS → dehydroepiandrosterone sulfate + H+ + PAP | cytosol | 2.8.2.4 | SULT1E1 | 7589785, 10049998
MAR01959 | 17alpha-hydroxypregnenolone + NADPH + O2 → acetate + dehydroepiandrosterone + H2O + NADP+ | cytosol | 1.14.99.- | CYP17A1 or BCO2 | 7578007, 10049998, 7578007, 10049998 Closed in the default model.
MAR01962 | 17alpha-hydroxypregnenolone + PAPS → 17alpha-hydroxypregnenolone sulfate + H+ + PAP | cytosol | 2.8.2.2 | SULT2B1 | 1606923, 10049998
MAR01963 | 17alpha-hydroxypregnenolone sulfate + H2O → 17alpha-hydroxypregnenolone + H+ + sulfate | cytosol | 3.1.6.2 | STS | 1606923, 10049998 Closed in the default model.
MAR01982 | 17alpha-hydroxypregnenolone + NAD+ → H+ + NADH + pregn-5-ene-3,20-dione-17-ol | cytosol | 1.1.1.145 | HSD3B1 or HSD3B2 | 2243100, 2770297, 1944309, 12832414 Closed in the default model.
MAR01983 | pregn-5-ene-3,20-dione-17-ol → 17alpha-hydroxyprogesterone | cytosol | 5.3.3.1 | HSD3B1 or HSD3B2 | 2243100 Closed in the default model.
MAR01952 | PAPS + pregnenolone → H+ + PAP + pregnenolone sulfate | cytosol | 2.8.2.2 | SULT2B1 | -
MAR01953 | H2O + pregnenolone sulfate → H+ + pregnenolone + sulfate | cytosol | 3.1.6.2 | STS | 10049998, 1606923 Closed in the default model.

Genes: CYP17A1, SULT2B1, STS, BCO2, HSD3B1, HSD3B2, SULT1E1, HSD17B6, HSD17B2, HSD17B1, HSD17B3, HSD17B7, HSD17B12, AKR1C3, HSD17B11, HSD17B8, SRD5A3, SRD5A1, SRD5A2, AKR1C4, AKR1D1, AKR1C2, AKR1C1